Metabolic pathways - Pseudomonas salmasensis (part 3 of 9)
KEGG pathway psam01100
Organism: Pseudomonas salmasensis (Prokaryotes > Bacteria > other Gammaproteobacteria > Pseudomonas)
Derived from the reference map by orthology, which does not show that the pathway is active here.
Only part of this genome's gene assignments is listed here.

[Shikimate pathway, phosphoenolpyruvate + erythrose-4P => chorismate (module M00022, complete in this genome)]
(1) Phosphoenolpyruvate + D-Erythrose 4-phosphate <=> 2-Dehydro-3-deoxy-D-arabino-heptonate 7-phosphate. Phosphoenolpyruvate + D-Erythrose 4-phosphate + H2O <=> 2-Dehydro-3-deoxy-D-arabino-heptonate 7-phosphate + Orthophosphate (R01826, EC 2.5.1.54). Catalysed by 3-deoxy-7-phosphoheptulonate synthase: HU731_009665, HU731_024480, HU731_024565, HU731_027240.
(2) 2-Dehydro-3-deoxy-D-arabino-heptonate 7-phosphate <=> 3-Dehydroquinate. 2-Dehydro-3-deoxy-D-arabino-heptonate 7-phosphate <=> 3-Dehydroquinate + Orthophosphate (R03083, EC 4.2.3.4). Catalysed by 3-dehydroquinate synthase: aroB (HU731_018115).
(3) 3-Dehydroquinate <=> 3-Dehydroshikimate. 3-Dehydroquinate <=> 3-Dehydroshikimate + H2O (R03084, EC 4.2.1.10). Catalysed by 3-dehydroquinate dehydratase II: aroQ (HU731_002580), aroQ (HU731_011885), aroQ (HU731_019100).
(4) 3-Dehydroshikimate <=> Shikimate. Shikimate + NADP+ <=> 3-Dehydroshikimate + NADPH + H+ (R02413, EC 1.1.1.25). Catalysed by shikimate dehydrogenase: aroE (HU731_016195).
(5) Shikimate <=> Shikimate 3-phosphate. ATP + Shikimate <=> ADP + Shikimate 3-phosphate (R02412, EC 2.7.1.71). Catalysed by shikimate kinase: aroK (HU731_018110).
(6) Shikimate 3-phosphate <=> 5-O-(1-Carboxyvinyl)-3-phosphoshikimate. Phosphoenolpyruvate + Shikimate 3-phosphate <=> Orthophosphate + 5-O-(1-Carboxyvinyl)-3-phosphoshikimate (R03460, EC 2.5.1.19). Catalysed by 3-phosphoshikimate 1-carboxyvinyltransferase: HU731_002855; cyclohexadieny/prephenate dehydrogenase / 3-phosphoshikimate 1-carboxyvinyltransferase: HU731_024190.
(7) 5-O-(1-Carboxyvinyl)-3-phosphoshikimate <=> Chorismate. 5-O-(1-Carboxyvinyl)-3-phosphoshikimate <=> Chorismate + Orthophosphate (R01714, EC 4.2.3.5). Catalysed by chorismate synthase: aroC (HU731_006765).

[NAD biosynthesis, aspartate => quinolinate => NAD (module M00115, complete in this genome)]
(1) L-Aspartate <=> Iminoaspartate. L-Aspartate + Oxygen <=> Iminoaspartate + Hydrogen peroxide (R00481, EC 1.4.3.16). Catalysed by L-aspartate oxidase: nadB (HU731_023160). Alternatively: L-Aspartate + NAD+ <=> Iminoaspartate + NADH + H+ (R07410, EC 1.4.1.21). Catalysed by aspartate dehydrogenase: HU731_015635. Alternatively: L-Aspartate + NADP+ <=> Iminoaspartate + NADPH + H+ (R07407, EC 1.4.1.21). Catalysed by aspartate dehydrogenase: HU731_015635.
(2) Iminoaspartate <=> Quinolinate. Quinolinate + 2 H2O + Orthophosphate <=> Iminoaspartate + Glycerone phosphate (R04292, EC 2.5.1.72). Catalysed by quinolinate synthase: nadA (HU731_009600).
(3) Quinolinate <=> Nicotinate D-ribonucleotide. Nicotinate D-ribonucleotide + Diphosphate + CO2 <=> Quinolinate + 5-Phospho-alpha-D-ribose 1-diphosphate (R03348, EC 2.4.2.19). Catalysed by nicotinate-nucleotide pyrophosphorylase (carboxylating): nadC (HU731_020050).
(4) Nicotinate D-ribonucleotide <=> Deamino-NAD+. ATP + Nicotinate D-ribonucleotide <=> Diphosphate + Deamino-NAD+ (R03005, EC 2.7.7.18). Catalysed by nicotinate-nucleotide adenylyltransferase: nadD (HU731_012195).
(5) Deamino-NAD+ <=> NAD+. ATP + Deamino-NAD+ + Ammonia <=> AMP + Diphosphate + NAD+ (R00189, EC 6.3.1.5). Catalysed by NAD+ synthase: nadE (HU731_018755).

[Pyridoxal phosphate biosynthesis, erythrose-4P => pyridoxal-P (module M00124, complete in this genome)]
(1) D-Erythrose 4-phosphate <=> 4-Phospho-D-erythronate. D-Erythrose 4-phosphate + NAD+ + H2O <=> 4-Phospho-D-erythronate + NADH + H+ (R01825, EC 1.2.1.72). Catalysed by D-erythrose 4-phosphate dehydrogenase: epd (HU731_013635).
(2) 4-Phospho-D-erythronate <=> 2-Oxo-3-hydroxy-4-phosphobutanoate. 4-Phospho-D-erythronate + NAD+ <=> 2-Oxo-3-hydroxy-4-phosphobutanoate + NADH + H+ (R04210, EC 1.1.1.290). Catalysed by erythronate-4-phosphate dehydrogenase: pdxB (HU731_023530).
(3) 2-Oxo-3-hydroxy-4-phosphobutanoate <=> O-Phospho-4-hydroxy-L-threonine. O-Phospho-4-hydroxy-L-threonine + 2-Oxoglutarate <=> 2-Oxo-3-hydroxy-4-phosphobutanoate + L-Glutamate (R05085, EC 2.6.1.52). Catalysed by phosphoserine aminotransferase: HU731_014255, serC (HU731_024175).
(4) O-Phospho-4-hydroxy-L-threonine <=> 2-Amino-3-oxo-4-phosphonooxybutyrate. O-Phospho-4-hydroxy-L-threonine + NAD+ <=> 2-Amino-3-oxo-4-phosphonooxybutyrate + NADH + H+ (R05681, EC 1.1.1.262). Catalysed by 4-hydroxythreonine-4-phosphate dehydrogenase: pdxA (HU731_013005).
(5) 2-Amino-3-oxo-4-phosphonooxybutyrate <=> 3-Amino-2-oxopropyl phosphate. 2-Amino-3-oxo-4-phosphonooxybutyrate <=> 3-Amino-2-oxopropyl phosphate + CO2 (R07406, EC 1.1.1.262). Catalysed by 4-hydroxythreonine-4-phosphate dehydrogenase: pdxA.
(6) 3-Amino-2-oxopropyl phosphate <=> Pyridoxine phosphate. 3-Amino-2-oxopropyl phosphate + 1-Deoxy-D-xylulose 5-phosphate <=> Pyridoxine phosphate + Orthophosphate + 2 H2O (R05838, EC 2.6.99.2). Catalysed by pyridoxine 5-phosphate synthase: pdxJ (HU731_021425).
(7) Pyridoxine phosphate <=> Pyridoxal phosphate. Pyridoxine phosphate + Oxygen <=> Hydrogen peroxide + Pyridoxal phosphate (R00278, EC 1.4.3.5). Catalysed by pyridoxamine 5'-phosphate oxidase: pdxH (HU731_022595).

[Betaine degradation, bacteria, betaine => pyruvate (module M00975, complete in this genome)]
(1) Betaine <=> N,N-Dimethylglycine. Betaine + NADH + H+ + Oxygen <=> N,N-Dimethylglycine + NAD+ + Formaldehyde + H2O (R13016, EC 1.14.13.251). Catalysed by glycine betaine monooxygenase A: gbcA (HU731_013400); glycine betaine monooxygenase B: gbcB (HU731_013395).
(2) N,N-Dimethylglycine <=> Sarcosine. N,N-Dimethylglycine + 2 Oxidized ferredoxin + H2O <=> Sarcosine + Formaldehyde + 2 Reduced ferredoxin + 2 H+ (R13028, EC 1.5.7.3). Catalysed by N,N-dimethylglycine/sarcosine dehydrogenase: dgcA (HU731_013430); N,N-dimethylglycine/sarcosine dehydrogenase ferredoxin subunit: dgcB (HU731_013425).
(3) Sarcosine <=> Glycine. Sarcosine + H2O + Oxygen <=> Glycine + Formaldehyde + Hydrogen peroxide (R00610, EC 1.5.3.1). Catalysed by sarcosine oxidase, subunit alpha: HU731_013360; sarcosine oxidase, subunit beta: HU731_013370; sarcosine oxidase, subunit delta: HU731_013365; sarcosine oxidase, subunit gamma: HU731_013355. Alternatively: Sarcosine + Tetrahydrofolate + Oxygen <=> Glycine + 5,10-Methylenetetrahydrofolate + Hydrogen peroxide (R12967, EC 1.5.3.24). Catalysed by sarcosine oxidase, subunit alpha: HU731_013360; sarcosine oxidase, subunit beta: HU731_013370; sarcosine oxidase, subunit delta: HU731_013365; sarcosine oxidase, subunit gamma: HU731_013355. Alternatively: Sarcosine + 2 Oxidized ferredoxin + H2O <=> Glycine + Formaldehyde + 2 Reduced ferredoxin + 2 H+ (R13029, EC 1.5.7.3). Catalysed by N,N-dimethylglycine/sarcosine dehydrogenase: dgcA; N,N-dimethylglycine/sarcosine dehydrogenase ferredoxin subunit: dgcB.
(4) Glycine <=> L-Serine. 5,10-Methylenetetrahydrofolate + Glycine + H2O <=> Tetrahydrofolate + L-Serine (R00945, EC 2.1.2.1). Catalysed by glycine hydroxymethyltransferase: HU731_009635, HU731_011730, HU731_013375.
(5) L-Serine <=> Pyruvate. L-Serine <=> Pyruvate + Ammonia (R00220, EC 4.3.1.17, 4.3.1.19). Catalysed by L-serine dehydratase: HU731_009580, HU731_013495, HU731_021280; threonine dehydratase: ilvA (HU731_014465).

[UDP-MurNAc biosynthesis, Fru-6P => UDP-MurNAc (module M00995, complete in this genome)]
(1) D-Fructose 6-phosphate <=> D-Glucosamine 6-phosphate. L-Glutamine + D-Fructose 6-phosphate <=> L-Glutamate + D-Glucosamine 6-phosphate (R00768, EC 2.6.1.16). Catalysed by glutamine---fructose-6-phosphate transaminase (isomerizing): HU731_010365, glmS (HU731_015980).
(2) D-Glucosamine 6-phosphate <=> alpha-D-Glucosamine 1-phosphate. alpha-D-Glucosamine 1-phosphate <=> D-Glucosamine 6-phosphate (R02060, EC 5.4.2.10). Catalysed by phosphoglucosamine mutase: glmM (HU731_011480).
(3) alpha-D-Glucosamine 1-phosphate <=> N-Acetyl-alpha-D-glucosamine 1-phosphate. Acetyl-CoA + alpha-D-Glucosamine 1-phosphate <=> CoA + N-Acetyl-alpha-D-glucosamine 1-phosphate (R05332, EC 2.3.1.157). Catalysed by bifunctional UDP-N-acetylglucosamine pyrophosphorylase / glucosamine-1-phosphate N-acetyltransferase: glmU (HU731_015990).
(4) N-Acetyl-alpha-D-glucosamine 1-phosphate <=> UDP-N-acetyl-alpha-D-glucosamine. UTP + N-Acetyl-alpha-D-glucosamine 1-phosphate <=> Diphosphate + UDP-N-acetyl-alpha-D-glucosamine (R00416, EC 2.7.7.23). Catalysed by bifunctional UDP-N-acetylglucosamine pyrophosphorylase / glucosamine-1-phosphate N-acetyltransferase: glmU.
(5) UDP-N-acetyl-alpha-D-glucosamine <=> UDP-N-acetyl-3-(1-carboxyvinyl)-D-glucosamine. Phosphoenolpyruvate + UDP-N-acetyl-alpha-D-glucosamine <=> UDP-N-acetyl-3-(1-carboxyvinyl)-D-glucosamine + Orthophosphate (R00660, EC 2.5.1.7). Catalysed by UDP-N-acetylglucosamine 1-carboxyvinyltransferase: murA (HU731_020570).
(6) UDP-N-acetyl-3-(1-carboxyvinyl)-D-glucosamine <=> UDP-N-acetylmuramate. UDP-N-acetylmuramate + NAD+ <=> UDP-N-acetyl-3-(1-carboxyvinyl)-D-glucosamine + NADH + H+ (R03191, EC 1.3.1.98). Catalysed by UDP-N-acetylmuramate dehydrogenase: murB (HU731_004155). Alternatively: UDP-N-acetylmuramate + NADP+ <=> UDP-N-acetyl-3-(1-carboxyvinyl)-D-glucosamine + NADPH + H+ (R03192, EC 1.3.1.98). Catalysed by UDP-N-acetylmuramate dehydrogenase: murB.

[Tryptophan biosynthesis, chorismate => tryptophan (module M00023, complete in this genome)]
(1) Chorismate <=> Anthranilate. Chorismate + Ammonia <=> Anthranilate + Pyruvate + H2O (R00985, EC 4.1.3.27). Catalysed by anthranilate synthase component I: HU731_009670, trpE (HU731_012955); anthranilate synthase component II: HU731_012945. Alternatively: Chorismate + L-Glutamine <=> Anthranilate + Pyruvate + L-Glutamate (R00986, EC 4.1.3.27). Catalysed by anthranilate synthase component I: HU731_009670, trpE; anthranilate synthase component II: HU731_012945.
(2) Anthranilate <=> N-(5-Phospho-D-ribosyl)anthranilate. N-(5-Phospho-D-ribosyl)anthranilate + Diphosphate <=> Anthranilate + 5-Phospho-alpha-D-ribose 1-diphosphate (R01073, EC 2.4.2.18). Catalysed by anthranilate phosphoribosyltransferase: trpD (HU731_012940).
(3) N-(5-Phospho-D-ribosyl)anthranilate <=> 1-(2-Carboxyphenylamino)-1-deoxy-D-ribulose 5-phosphate (R03509, EC 5.3.1.24). Catalysed by phosphoribosylanthranilate isomerase: HU731_006000.
(4) 1-(2-Carboxyphenylamino)-1-deoxy-D-ribulose 5-phosphate <=> Indoleglycerol phosphate. 1-(2-Carboxyphenylamino)-1-deoxy-D-ribulose 5-phosphate <=> Indoleglycerol phosphate + CO2 + H2O (R03508, EC 4.1.1.48). Catalysed by indole-3-glycerol phosphate synthase: trpC (HU731_012935).
(5) Indoleglycerol phosphate <=> L-Tryptophan. L-Serine + Indoleglycerol phosphate <=> L-Tryptophan + D-Glyceraldehyde 3-phosphate + H2O (R02722, EC 4.2.1.20). Catalysed by tryptophan synthase alpha chain: trpA (HU731_016250); tryptophan synthase beta chain: trpB (HU731_016255).

[Ornithine biosynthesis, glutamate => ornithine (module M00028, complete in this genome)]
(1) L-Glutamate <=> N-Acetyl-L-glutamate. Acetyl-CoA + L-Glutamate <=> CoA + N-Acetyl-L-glutamate (R00259, EC 2.3.1.1). Catalysed by glutamate N-acetyltransferase / amino-acid N-acetyltransferase: argJ (HU731_009880); amino-acid N-acetyltransferase: argA (HU731_014665).
(2) N-Acetyl-L-glutamate <=> N-Acetyl-L-glutamate 5-phosphate. ATP + N-Acetyl-L-glutamate <=> ADP + N-Acetyl-L-glutamate 5-phosphate (R02649, EC 2.7.2.8). Catalysed by acetylglutamate kinase: argB (HU731_015220).
(3) N-Acetyl-L-glutamate 5-phosphate <=> N-Acetyl-L-glutamate 5-semialdehyde. N-Acetyl-L-glutamate 5-semialdehyde + Orthophosphate + NADP+ <=> N-Acetyl-L-glutamate 5-phosphate + NADPH + H+ (R03443, EC 1.2.1.38). Catalysed by N-acetyl-gamma-glutamyl-phosphate reductase: argC (HU731_012885).
(4) N-Acetyl-L-glutamate 5-semialdehyde <=> N-Acetylornithine. N-Acetylornithine + 2-Oxoglutarate <=> N-Acetyl-L-glutamate 5-semialdehyde + L-Glutamate (R02283, EC 2.6.1.11). Catalysed by acetylornithine/N-succinyldiaminopimelate aminotransferase: HU731_013150, HU731_024080.
(5) N-Acetylornithine <=> L-Ornithine. N-Acetylornithine + H2O <=> Acetate + L-Ornithine (R00669, EC 3.5.1.16). Catalysed by acetylornithine deacetylase: argE (HU731_000125), argE (HU731_014670). Alternatively: N-Acetylornithine + L-Glutamate <=> L-Ornithine + N-Acetyl-L-glutamate (R02282, EC 2.3.1.35). Catalysed by glutamate N-acetyltransferase / amino-acid N-acetyltransferase: argJ.

[Pyrimidine degradation, uracil => beta-alanine, thymine => 3-aminoisobutanoate (module M00046, complete in this genome)]
(1) Uracil <=> 5,6-Dihydrouracil. 5,6-Dihydrouracil + NAD+ <=> Uracil + NADH + H+ (R00977, EC 1.3.1.1). Catalysed by dihydropyrimidine dehydrogenase (NAD+) subunit PreT: HU731_005010; dihydropyrimidine dehydrogenase (NAD+) subunit PreA: preA (HU731_005015).
(2) 5,6-Dihydrouracil <=> 3-Ureidopropionate. 5,6-Dihydrouracil + H2O <=> 3-Ureidopropionate (R02269, EC 3.5.2.2). Catalysed by dihydropyrimidinase: hydA (HU731_005005).
(3) 3-Ureidopropionate <=> beta-Alanine. 3-Ureidopropionate + H2O <=> beta-Alanine + CO2 + Ammonia (R00905, EC 3.5.1.6). Catalysed by beta-ureidopropionase / N-carbamoyl-L-amino-acid hydrolase: HU731_004995, HU731_005250, HU731_023260.
(4) New starting compound: Thymine <=> (R)-5,6-Dihydrothymine. (R)-5,6-Dihydrothymine + NAD+ <=> Thymine + NADH + H+ (R11026, EC 1.3.1.1). Catalysed by dihydropyrimidine dehydrogenase (NAD+) subunit PreT: HU731_005010; dihydropyrimidine dehydrogenase (NAD+) subunit PreA: preA.
(5) (R)-5,6-Dihydrothymine <=> (R)-3-Ureidoisobutyrate. (R)-5,6-Dihydrothymine + H2O <=> (R)-3-Ureidoisobutyrate (R03055, EC 3.5.2.2). Catalysed by dihydropyrimidinase: hydA.
(6) (R)-3-Ureidoisobutyrate <=> (R)-3-Amino-2-methylpropanoate. (R)-3-Ureidoisobutyrate + H2O <=> (R)-3-Amino-2-methylpropanoate + CO2 + Ammonia (R04666, EC 3.5.1.6). Catalysed by beta-ureidopropionase / N-carbamoyl-L-amino-acid hydrolase: HU731_004995, HU731_005250, HU731_023260.

[Threonine biosynthesis, aspartate => homoserine => threonine (module M00018, complete in this genome)]
(1) L-Aspartate <=> 4-Phospho-L-aspartate. Reaction R00480 (HU731_008915), as in step 1 of module M00016.
(2) 4-Phospho-L-aspartate <=> L-Aspartate 4-semialdehyde. Reaction R02291 (asd), as in step 2 of module M00016.
(3) L-Aspartate 4-semialdehyde <=> L-Homoserine. L-Homoserine + NAD+ <=> L-Aspartate 4-semialdehyde + NADH + H+ (R01773, EC 1.1.1.3). Catalysed by homoserine dehydrogenase: HU731_010255. Alternatively: L-Homoserine + NADP+ <=> L-Aspartate 4-semialdehyde + NADPH + H+ (R01775, EC 1.1.1.3). Catalysed by homoserine dehydrogenase: HU731_010255.
(4) L-Homoserine <=> O-Phospho-L-homoserine. ATP + L-Homoserine <=> ADP + O-Phospho-L-homoserine (R01771, EC 2.7.1.39). Catalysed by phosphoserine / homoserine phosphotransferase: thrH (HU731_008275); homoserine kinase type II: HU731_016455.
(5) O-Phospho-L-homoserine <=> L-Threonine. O-Phospho-L-homoserine + H2O <=> L-Threonine + Orthophosphate (R01466, EC 4.2.3.1). Catalysed by threonine synthase: thrC (HU731_010250).

[Pyrimidine deoxyribonucleotide biosynthesis, UDP => dTTP (module M00938, complete in this genome)]
(1) UDP <=> dUDP. Reaction R02018 (HU731_008735, HU731_002795, HU731_009015), as in step 7 of module M00053.
(2) dUDP <=> dUTP. Reaction R02331 (ndk), as in step 8 of module M00053.
(3) dUTP <=> dUMP. dUTP + H2O <=> dUMP + Diphosphate (R02100, EC 3.6.1.23). Catalysed by dUTP diphosphatase: dut (HU731_015210).
(4) dUMP <=> dTMP. dUMP + 5,10-Methylenetetrahydrofolate <=> Dihydrofolate + dTMP (R02101, EC 2.1.1.45). Catalysed by thymidylate synthase: HU731_014405.
(5) dTMP <=> dTDP. ATP + dTMP <=> ADP + dTDP (R02094, EC 2.7.4.9). Catalysed by dTMP kinase: tmk (HU731_008610).
(6) dTDP <=> dTTP. ATP + dTDP <=> ADP + dTTP (R02093, EC 2.7.4.6). Catalysed by nucleoside-diphosphate kinase: ndk.

[Adenine ribonucleotide degradation, AMP => Urate (module M00958, complete in this genome)]
(1) AMP <=> IMP. Reaction R00181.
(2) IMP <=> Inosine. IMP + H2O <=> Inosine + Orthophosphate (R01126, EC 3.1.3.5, 3.1.3.-). Catalysed by 5'/3'-nucleotidase: surE (HU731_022460); GMP/IMP 5'-nucleotidase: yrfG (HU731_017495).
(3) From the substrate of step 1: AMP <=> Adenosine. AMP + H2O <=> Adenosine + Orthophosphate (R00183, EC 3.1.3.5). Catalysed by 5'/3'-nucleotidase: surE.
(4) Adenosine <=> Inosine. Adenosine + H2O <=> Inosine + Ammonia (R01560, EC 3.5.4.4). Catalysed by purine-nucleoside/S-methyl-5'-thioadenosine phosphorylase / adenosine deaminase: HU731_002390, pgeF (HU731_019960).
(5) Inosine <=> Hypoxanthine. Inosine + Orthophosphate <=> Hypoxanthine + alpha-D-Ribose 1-phosphate (R01863, EC 2.4.2.1). Catalysed by purine-nucleoside/S-methyl-5'-thioadenosine phosphorylase / adenosine deaminase: HU731_002390, pgeF; purine/pyrimidine-nucleoside phosphorylase: HU731_007055.
(6) Hypoxanthine <=> Xanthine. Hypoxanthine + NAD+ + H2O <=> Xanthine + NADH + H+ (R01768, EC 1.17.1.4). Catalysed by xanthine dehydrogenase YagR molybdenum-binding subunit: HU731_011810; xanthine dehydrogenase YagS FAD-binding subunit: HU731_011815; xanthine dehydrogenase small subunit: xdhA (HU731_008020); xanthine dehydrogenase large subunit: xdhB (HU731_008025); xanthine dehydrogenase YagT iron-sulfur-binding subunit: HU731_011820.
(7) Xanthine <=> Urate. Xanthine + NAD+ + H2O <=> Urate + NADH + H+ (R02103, EC 1.17.1.4). Catalysed by xanthine dehydrogenase YagR molybdenum-binding subunit: HU731_011810; xanthine dehydrogenase YagS FAD-binding subunit: HU731_011815; xanthine dehydrogenase small subunit: xdhA; xanthine dehydrogenase large subunit: xdhB; xanthine dehydrogenase YagT iron-sulfur-binding subunit: HU731_011820.

[Guanine ribonucleotide biosynthesis, IMP => GDP,GTP (module M00050, complete in this genome)]
(1) IMP <=> Xanthosine 5'-phosphate. IMP + NAD+ + H2O <=> Xanthosine 5'-phosphate + NADH + H+ (R01130, EC 1.1.1.205). Catalysed by IMP dehydrogenase: guaB (HU731_010465).
(2) Xanthosine 5'-phosphate <=> GMP. ATP + Xanthosine 5'-phosphate + Ammonia <=> AMP + Diphosphate + GMP (R01230, EC 6.3.5.2). Catalysed by GMP synthase (glutamine-hydrolysing): guaA (HU731_010460). Alternatively: ATP + Xanthosine 5'-phosphate + L-Glutamine + H2O <=> AMP + Diphosphate + GMP + L-Glutamate (R01231, EC 6.3.5.2). Catalysed by GMP synthase (glutamine-hydrolysing): guaA.
(3) GMP <=> GDP. ATP + GMP <=> ADP + GDP (R00332, EC 2.7.4.8). Catalysed by guanylate kinase: gmk (HU731_015250).
(4) GDP <=> GTP. ATP + GDP <=> ADP + GTP (R00330, EC 2.7.4.6). Catalysed by nucleoside-diphosphate kinase: ndk.

[Pyrimidine ribonucleotide biosynthesis, UMP => UDP/UTP,CDP/CTP (module M00052, complete in this genome)]
(1) UMP <=> UDP. ATP + UMP <=> ADP + UDP (R00158, EC 2.7.4.22). Catalysed by uridylate kinase: pyrH (HU731_022330).
(2) UDP <=> UTP. ATP + UDP <=> ADP + UTP (R00156, EC 2.7.4.6). Catalysed by nucleoside-diphosphate kinase: ndk.
(3) UTP <=> CTP. ATP + UTP + Ammonia <=> ADP + Orthophosphate + CTP (R00571, EC 6.3.4.2). Catalysed by CTP synthase: HU731_022410. Alternatively: ATP + UTP + L-Glutamine + H2O <=> ADP + Orthophosphate + CTP + L-Glutamate (R00573, EC 6.3.4.2). Catalysed by CTP synthase: HU731_022410.
(4) CTP <=> CDP. ATP + CDP <=> ADP + CTP (R00570, EC 2.7.4.6). Catalysed by nucleoside-diphosphate kinase: ndk.

[Tyrosine degradation, tyrosine => homogentisate (module M00044, complete in this genome)]
(1) L-Tyrosine <=> 3-(4-Hydroxyphenyl)pyruvate. L-Tyrosine + 2-Oxoglutarate <=> 3-(4-Hydroxyphenyl)pyruvate + L-Glutamate (R00734, EC 2.6.1.1, 2.6.1.57, 2.6.1.9). Catalysed by aspartate aminotransferase: HU731_007380; histidinol-phosphate aminotransferase: HU731_010820, hisC; aromatic-amino-acid transaminase: HU731_006105.
(2) 3-(4-Hydroxyphenyl)pyruvate <=> Homogentisate. 3-(4-Hydroxyphenyl)pyruvate + Oxygen <=> Homogentisate + CO2 (R02521, EC 1.13.11.27). Catalysed by 4-hydroxyphenylpyruvate dioxygenase: hppD (HU731_001985).
(3) Homogentisate <=> 4-Maleylacetoacetate. Homogentisate + Oxygen <=> 4-Maleylacetoacetate (R02519, EC 1.13.11.5). Catalysed by homogentisate 1,2-dioxygenase: hmgA (HU731_021230).
(4) 4-Maleylacetoacetate <=> 4-Fumarylacetoacetate (R03181, EC 5.2.1.2). Catalysed by maleylacetoacetate isomerase: maiA (HU731_021240).
(5) 4-Fumarylacetoacetate <=> Acetoacetate + Fumarate. Acetoacetate + Fumarate <=> 4-Fumarylacetoacetate + H2O (R01364, EC 3.7.1.2). Catalysed by fumarylacetoacetase: fahA (HU731_021235).

[Histidine degradation, histidine => N-formiminoglutamate => glutamate (module M00045, complete in this genome)]
(1) L-Histidine <=> Urocanate. L-Histidine <=> Urocanate + Ammonia (R01168, EC 4.3.1.3). Catalysed by histidine ammonia-lyase: hutH (HU731_017875), hutH (HU731_017880), HU731_018205.
(2) Urocanate <=> 4-Imidazolone-5-propanoate. 4-Imidazolone-5-propanoate <=> Urocanate + H2O (R02914, EC 4.2.1.49). Catalysed by urocanate hydratase: hutU (HU731_017850).
(3) 4-Imidazolone-5-propanoate <=> N-Formimino-L-glutamate. 4-Imidazolone-5-propanoate + H2O <=> N-Formimino-L-glutamate (R02288, EC 3.5.2.7). Catalysed by imidazolonepropionase: hutI (HU731_017890).
(4) N-Formimino-L-glutamate <=> N-Formyl-L-glutamate. N-Formimino-L-glutamate + H2O <=> N-Formyl-L-glutamate + Ammonia (R02286, EC 3.5.3.13). Catalysed by formimidoylglutamate deiminase: HU731_017835.
(5) N-Formyl-L-glutamate <=> L-Glutamate. N-Formyl-L-glutamate + H2O <=> Formate + L-Glutamate (R00525, EC 3.5.1.68). Catalysed by N-formylglutamate deformylase: hutG (HU731_017895).

[Coenzyme A biosynthesis, pantothenate => CoA (module M00120, complete in this genome)]
(1) Pantothenate <=> D-4'-Phosphopantothenate. ATP + Pantothenate <=> ADP + D-4'-Phosphopantothenate (R03018, EC 2.7.1.33). Catalysed by type III pantothenate kinase: HU731_012830.
(2) D-4'-Phosphopantothenate <=> (R)-4'-Phosphopantothenoyl-L-cysteine. CTP + D-4'-Phosphopantothenate + L-Cysteine <=> CMP + Diphosphate + (R)-4'-Phosphopantothenoyl-L-cysteine (R04231, EC 6.3.2.5). Catalysed by phosphopantothenoylcysteine decarboxylase / phosphopantothenate---cysteine ligase: coaBC (HU731_015205).
(3) (R)-4'-Phosphopantothenoyl-L-cysteine <=> Pantetheine 4'-phosphate. (R)-4'-Phosphopantothenoyl-L-cysteine <=> Pantetheine 4'-phosphate + CO2 (R03269, EC 4.1.1.36). Catalysed by phosphopantothenoylcysteine decarboxylase / phosphopantothenate---cysteine ligase: coaBC.
(4) Pantetheine 4'-phosphate <=> Dephospho-CoA. ATP + Pantetheine 4'-phosphate <=> Diphosphate + Dephospho-CoA (R03035, EC 2.7.7.3). Catalysed by pantetheine-phosphate adenylyltransferase: coaD (HU731_014080).
(5) Dephospho-CoA <=> CoA. ATP + Dephospho-CoA <=> ADP + CoA (R00130, EC 2.7.1.24). Catalysed by dephospho-CoA kinase: coaE (HU731_020020).

[Biotin biosynthesis, pimeloyl-ACP/CoA => biotin (module M00123, complete in this genome)]
(1) Pimeloyl-[acyl-carrier protein] <=> 8-Amino-7-oxononanoate. Pimeloyl-[acyl-carrier protein] + L-Alanine <=> 8-Amino-7-oxononanoate + Acyl-carrier protein + CO2 (R10124, EC 2.3.1.47). Catalysed by 8-amino-7-oxononanoate synthase: bioF (HU731_013200).
(2) New starting compound: Pimeloyl-CoA <=> 8-Amino-7-oxononanoate. Pimeloyl-CoA + L-Alanine <=> 8-Amino-7-oxononanoate + CoA + CO2 (R03210, EC 2.3.1.47). Catalysed by 8-amino-7-oxononanoate synthase: bioF.
(3) 8-Amino-7-oxononanoate <=> 7,8-Diaminononanoate. S-Adenosyl-L-methionine + 8-Amino-7-oxononanoate <=> S-Adenosyl-4-methylthio-2-oxobutanoate + 7,8-Diaminononanoate (R03231, EC 2.6.1.62). Catalysed by adenosylmethionine---8-amino-7-oxononanoate aminotransferase: HU731_013760.
(4) 7,8-Diaminononanoate <=> Dethiobiotin. ATP + 7,8-Diaminononanoate + CO2 <=> ADP + Orthophosphate + Dethiobiotin (R03182, EC 6.3.3.3). Catalysed by dethiobiotin synthetase: bioD (HU731_013185).
(5) Dethiobiotin <=> Biotin. Dethiobiotin + Sulfur donor + 2 S-Adenosyl-L-methionine + 2 e- + 2 H+ <=> Biotin + 2 L-Methionine + 2 5'-Deoxyadenosine (R01078, EC 2.8.1.6). Catalysed by biotin synthase: bioB (HU731_013205).

[Homoprotocatechuate degradation, homoprotocatechuate => 2-oxohept-3-enedioate (module M00533, complete in this genome)]
(1) 3,4-Dihydroxyphenylacetate <=> 2-Hydroxy-5-carboxymethylmuconate semialdehyde. 3,4-Dihydroxyphenylacetate + Oxygen <=> 2-Hydroxy-5-carboxymethylmuconate semialdehyde (R03303, EC 1.13.11.15). Catalysed by 3,4-dihydroxyphenylacetate 2,3-dioxygenase: hpaD (HU731_005400).
(2) 2-Hydroxy-5-carboxymethylmuconate semialdehyde <=> 5-Carboxymethyl-2-hydroxymuconate. 2-Hydroxy-5-carboxymethylmuconate semialdehyde + NAD+ + H2O <=> 5-Carboxymethyl-2-hydroxymuconate + NADH + H+ (R04418, EC 1.2.1.60). Catalysed by 5-carboxymethyl-2-hydroxymuconic-semialdehyde dehydrogenase: hpaE (HU731_005395).
(3) 5-Carboxymethyl-2-hydroxymuconate <=> 5-Carboxy-2-oxohept-3-enedioate (R04379, EC 5.3.3.10). Catalysed by 5-carboxymethyl-2-hydroxymuconate isomerase: HU731_005405, HU731_023295.
(4) 5-Carboxy-2-oxohept-3-enedioate <=> 2-Hydroxyhepta-2,4-dienedioate. 5-Carboxy-2-oxohept-3-enedioate <=> 2-Hydroxyhepta-2,4-dienedioate + CO2 (R04380, EC 4.1.1.68). Catalysed by 5-oxopent-3-ene-1,2,5-tricarboxylate decarboxylase / 2-hydroxyhepta-2,4-diene-1,7-dioate isomerase: HU731_005385, HU731_005390.
(5) 2-Hydroxyhepta-2,4-dienedioate <=> 2-Oxohept-3-enedioate. 2-Oxohept-3-enedioate <=> 2-Hydroxyhepta-2,4-dienedioate (R04134, EC 5.3.3.-). Catalysed by 5-oxopent-3-ene-1,2,5-tricarboxylate decarboxylase / 2-hydroxyhepta-2,4-diene-1,7-dioate isomerase: HU731_005385, HU731_005390.

[Galactonate degradation, De Ley-Doudoroff pathway, galactonate => glycerate-3P (module M00552, complete in this genome)]
(1) D-Galactonate <=> 2-Dehydro-3-deoxy-D-galactonate. D-Galactonate <=> 2-Dehydro-3-deoxy-D-galactonate + H2O (R03033, EC 4.2.1.6). Catalysed by galactonate dehydratase: dgoD (HU731_016235).
(2) 2-Dehydro-3-deoxy-D-galactonate <=> 2-Dehydro-3-deoxy-6-phospho-D-galactonate. ATP + 2-Dehydro-3-deoxy-D-galactonate <=> ADP + 2-Dehydro-3-deoxy-6-phospho-D-galactonate (R03387, EC 2.7.1.58). Catalysed by 2-dehydro-3-deoxygalactonokinase: HU731_016225.
(3) 2-Dehydro-3-deoxy-6-phospho-D-galactonate <=> D-Glyceraldehyde 3-phosphate. 2-Dehydro-3-deoxy-6-phospho-D-galactonate <=> Pyruvate + D-Glyceraldehyde 3-phosphate (R01064, EC 4.1.2.21). Catalysed by 2-dehydro-3-deoxyphosphogalactonate aldolase: HU731_016230.
(4) D-Glyceraldehyde 3-phosphate <=> 3-Phospho-D-glyceroyl phosphate. Reaction R01061 (gap, HU731_023640), as in step 5 of module M00003.
(5) 3-Phospho-D-glyceroyl phosphate <=> 3-Phospho-D-glycerate. Reaction R01512 (HU731_013630), as in step 4 of module M00003.

[Arginine succinyltransferase pathway, arginine => glutamate (module M00879, complete in this genome)]
(1) L-Arginine <=> N2-Succinyl-L-arginine. Succinyl-CoA + L-Arginine <=> CoA + N2-Succinyl-L-arginine (R00832, EC 2.3.1.109). Catalysed by arginine N-succinyltransferase: astA (HU731_008955), aruF (HU731_008960).
(2) N2-Succinyl-L-arginine <=> N2-Succinyl-L-ornithine. N2-Succinyl-L-arginine + 2 H2O <=> N2-Succinyl-L-ornithine + CO2 + 2 Ammonia (R04189, EC 3.5.3.23). Catalysed by succinylarginine dihydrolase: astB (HU731_008945).
(3) N2-Succinyl-L-ornithine <=> N-Succinyl-L-glutamate 5-semialdehyde. N2-Succinyl-L-ornithine + 2-Oxoglutarate <=> N-Succinyl-L-glutamate 5-semialdehyde + L-Glutamate (R04217, EC 2.6.1.81). Catalysed by succinylornithine aminotransferase: HU731_008965.
(4) N-Succinyl-L-glutamate 5-semialdehyde <=> N-Succinyl-L-glutamate. N-Succinyl-L-glutamate 5-semialdehyde + NAD+ + H2O <=> N-Succinyl-L-glutamate + NADH + H+ (R05049, EC 1.2.1.71). Catalysed by succinylglutamic semialdehyde dehydrogenase: astD (HU731_008950).
(5) N-Succinyl-L-glutamate <=> L-Glutamate. N-Succinyl-L-glutamate + H2O <=> L-Glutamate + Succinate (R00411, EC 3.5.1.96). Catalysed by succinylglutamate desuccinylase: astE (HU731_008935).

[Molybdenum cofactor biosynthesis, GTP => molybdenum cofactor (module M00880, complete in this genome)]
(1) GTP <=> (8S)-3',8-Cyclo-7,8-dihydroguanosine 5'-triphosphate. GTP + S-Adenosyl-L-methionine + Reduced acceptor <=> (8S)-3',8-Cyclo-7,8-dihydroguanosine 5'-triphosphate + 5'-Deoxyadenosine + L-Methionine + Acceptor (R09394, EC 4.1.99.22). Catalysed by GTP 3',8-cyclase: HU731_008590.
(2) (8S)-3',8-Cyclo-7,8-dihydroguanosine 5'-triphosphate <=> Precursor Z. (8S)-3',8-Cyclo-7,8-dihydroguanosine 5'-triphosphate + H2O <=> Precursor Z + Diphosphate (R11372, EC 4.6.1.17). Catalysed by cyclic pyranopterin monophosphate synthase: moaC (HU731_021070).
(3) Precursor Z <=> Molybdopterin. Precursor Z + 2 Thiocarboxy-[sulfur-carrier protein] <=> Molybdopterin + 2 Sulfur-carrier protein (R09395, EC 2.8.1.12). Catalysed by molybdopterin synthase catalytic subunit: moaE (HU731_021080).
(4) Molybdopterin <=> Adenylated molybdopterin. ATP + Molybdopterin <=> Diphosphate + Adenylated molybdopterin (R09726, EC 2.7.7.75). Catalysed by molybdopterin adenylyltransferase: moaB (HU731_024700).
(5) Adenylated molybdopterin <=> Molybdoenzyme molybdenum cofactor. Adenylated molybdopterin + Molybdate <=> Molybdoenzyme molybdenum cofactor + AMP + H2O (R09735, EC 2.10.1.1). Catalysed by molybdopterin molybdotransferase: HU731_024705.

[Methionine degradation (module M00035, complete in this genome)]
(1) L-Methionine <=> S-Adenosyl-L-methionine. Orthophosphate + Diphosphate + S-Adenosyl-L-methionine <=> ATP + L-Methionine + H2O (R00177, EC 2.5.1.6). Catalysed by S-adenosylmethionine synthetase: metK (HU731_013650).
(2) S-Adenosyl-L-methionine <=> S-Adenosyl-L-homocysteine. S-Adenosyl-L-methionine + DNA cytosine <=> S-Adenosyl-L-homocysteine + 5-Methylcytosine in DNA (R04858, EC 2.1.1.37). Catalysed by DNA (cytosine-5)-methyltransferase 1: HU731_023945.
(3) S-Adenosyl-L-homocysteine <=> L-Homocysteine. S-Adenosyl-L-homocysteine + H2O <=> Adenosine + L-Homocysteine (R00192, EC 3.13.2.1). Catalysed by adenosylhomocysteinase: ahcY (HU731_013725).
(4) L-Serine + L-Homocysteine <=> L-Cystathionine. L-Serine + L-Homocysteine <=> L-Cystathionine + H2O (R01290, EC 4.2.1.22). Catalysed by cystathionine beta-synthase: HU731_002625.

[Adenine ribonucleotide biosynthesis, IMP => ADP,ATP (module M00049, complete in this genome)]
(1) IMP <=> N6-(1,2-Dicarboxyethyl)-AMP. GTP + IMP + L-Aspartate <=> GDP + Orthophosphate + N6-(1,2-Dicarboxyethyl)-AMP (R01135, EC 6.3.4.4). Catalysed by adenylosuccinate synthase: HU731_018640.
(2) N6-(1,2-Dicarboxyethyl)-AMP <=> AMP. N6-(1,2-Dicarboxyethyl)-AMP <=> Fumarate + AMP (R01083, EC 4.3.2.2). Catalysed by adenylosuccinate lyase: purB, HU731_000550.
(3) AMP <=> ADP. ATP + AMP <=> 2 ADP (R00127, EC 2.7.4.3). Catalysed by adenylate kinase: adk (HU731_022180).
(4) ADP <=> ATP. ATP + NDP <=> ADP + Nucleoside triphosphate (R00331, EC 2.7.4.6). Catalysed by nucleoside-diphosphate kinase: ndk.

[CMP-KDO biosynthesis, ribulose-5P => CMP-KDO (module M00063, complete in this genome)]
(1) D-Ribulose 5-phosphate <=> D-Arabinose 5-phosphate. D-Arabinose 5-phosphate <=> D-Ribulose 5-phosphate (R01530, EC 5.3.1.13). Catalysed by arabinose-5-phosphate isomerase: HU731_020535.
(2) D-Arabinose 5-phosphate <=> 3-Deoxy-D-manno-octulosonate 8-phosphate. 3-Deoxy-D-manno-octulosonate 8-phosphate + Orthophosphate <=> Phosphoenolpyruvate + D-Arabinose 5-phosphate + H2O (R03254, EC 2.5.1.55). Catalysed by 2-dehydro-3-deoxyphosphooctonate aldolase (KDO 8-P synthase): kdsA (HU731_022415).
(3) 3-Deoxy-D-manno-octulosonate 8-phosphate <=> 3-Deoxy-D-manno-octulosonate. 3-Deoxy-D-manno-octulosonate 8-phosphate + H2O <=> 3-Deoxy-D-manno-octulosonate + Orthophosphate (R03350, EC 3.1.3.45). Catalysed by 3-deoxy-D-manno-octulosonate 8-phosphate phosphatase (KDO 8-P phosphatase): HU731_020530.
(4) 3-Deoxy-D-manno-octulosonate <=> CMP-3-deoxy-D-manno-octulosonate. CTP + 3-Deoxy-D-manno-octulosonate <=> Diphosphate + CMP-3-deoxy-D-manno-octulosonate (R03351, EC 2.7.7.38). Catalysed by 3-deoxy-manno-octulosonate cytidylyltransferase (CMP-KDO synthetase): kdsB (HU731_004165).

[Entner-Doudoroff pathway, glucose-6P => glyceraldehyde-3P + pyruvate (module M00008, complete in this genome)]
(1) beta-D-Glucose 6-phosphate <=> D-Glucono-1,5-lactone 6-phosphate. Reaction R02736 (zwf), as in step 1 of module M00004.
(2) D-Glucono-1,5-lactone 6-phosphate <=> 6-Phospho-D-gluconate. Reaction R02035 (pgl, HU731_000940), as in step 2 of module M00004.
(3) 6-Phospho-D-gluconate <=> 2-Dehydro-3-deoxy-6-phospho-D-gluconate. 6-Phospho-D-gluconate <=> 2-Dehydro-3-deoxy-6-phospho-D-gluconate + H2O (R02036, EC 4.2.1.12). Catalysed by phosphogluconate dehydratase: edd (HU731_010045).
